One subsystem of SRR9220374.asm1 (Gibbons-Lab/2021_microbiome_course_data), a genome-scale metabolic model of an organism or community that the file does not name: 19 reactions and 44 genes.
The model file names no subsystems; reactions are grouped by the subsystem or pathway that their identifiers have in BiGG, VMH, KEGG or MetaCyc, so a group may be only a fragment of its pathway.

- CoA + S Succinyldihydrolipoamide → Dihydrolipoamide + Succinyl-CoA in the cytosol. Oxoglutarate dehydrogenase (dihydrolipoamide S-succinyltransferase) (EC 2.3.1.61), encoded by k141_91_18.
- ATP + CoA + Succinate ⇌ ADP + Phosphate + Succinyl-CoA in the cytosol. Succinyl-CoA synthetase (ADP-forming) (EC 6.2.1.5), encoded by k141_91_16 or (k141_55_86 and k141_91_17) or (k141_91_16 and k141_91_17).
- FADH2 + Fumarate → FAD + Succinate in the cytosol. FRD (EC 1.3.5.1), encoded by (k141_91_20 and k141_91_21) or (k141_29_34 and k141_29_36 and k141_29_37).
- 2-Demethylmenaquinol 8 + Fumarate → 2-Demethylmenaquinone 8 + Succinate in the cytosol. Fumarate reductase (EC 1.3.99.1), encoded by k141_91_21 or (k141_91_20 and k141_91_21) or (k141_29_34 and k141_29_35 and k141_29_36 and k141_29_37) or (k141_91_20 and k141_91_21 and k141_91_22 and k141_91_23).
- Fumarate + H2O ⇌ L-Malate in the cytosol. Fumarase (EC 4.2.1.2), encoded by k141_47_72 or k141_47_73 or k141_55_6 or k141_70_72 or k141_70_73 or (k141_47_72 and k141_70_73).
- L-Malate + NAD+ ⇌ H+ + NADH + Oxaloacetate in the cytosol. Malate dehydrogenase (EC 1.1.1.299, 1.1.1.37), encoded by k141_36_37 or k141_47_226.
- Acetyl-CoA + H2O + Oxaloacetate → Citrate + CoA + H+ in the cytosol. Citrate synthase (EC 2.3.3.1, 2.3.3.16, 2.3.3.3), encoded by k141_48_109 or k141_80_155 or k141_91_25.
- Citrate ⇌ Isocitrate in the cytosol. Aconitate hydratase (EC 4.2.1.3), encoded by k141_51_523 or k141_84_108 or k141_84_109 or k141_84_154.
- Cis-Aconitate + H2O ⇌ Isocitrate in the cytosol. Aconitase (half-reaction B, Isocitrate hydro-lyase) (EC 4.2.1.3), encoded by k141_40_171 or k141_51_523 or k141_84_108 or k141_84_154.
- Isocitrate + NADP+ ⇌ 2-Oxoglutarate + CO2 + NADPH in the cytosol. Isocitrate dehydrogenase (NADP) (EC 1.1.1.42), encoded by k141_51_231.
- 2-Oxoglutarate + CoA + NAD+ → CO2 + NADH + Succinyl-CoA in the cytosol. 2-Oxogluterate dehydrogenase (EC 1.2.1.52, 1.2.4.2, 1.8.1.4, 2.3.1.61), encoded by (k141_12_8 and k141_84_152) or (k141_91_18 and k141_91_19) or (k141_55_88 and k141_91_18 and k141_91_19) or (k141_55_89 and k141_84_152 and k141_91_19) or (k141_80_185 and k141_91_18 and k141_91_19) or (k141_84_152 and k141_91_18 and k141_91_19).
- 2-Oxoglutarate + CoA + 2 Oxidized ferredoxin → CO2 + 2 Reduced ferredoxin + H+ + Succinyl-CoA in the cytosol. MNXR84838, encoded by k141_91_19.
- 2-Oxoglutarate + H+ → CO2 + Succinic semialdehyde in the cytosol. 2 oxoglutarate decarboxylase (EC 4.1.1.71), encoded by k141_48_89 or k141_54_10 or k141_91_19.
- Citrate ⇌ Cis-Aconitate + H2O in the cytosol. Aconitase (half-reaction A, Citrate hydro-lyase) (EC 4.2.1.3), encoded by k141_40_171 or k141_51_523 or k141_84_108 or k141_84_154.
- Citrate → Acetate + Oxaloacetate in the cytosol. Citrate lyase (EC 4.1.3.6), encoded by (k141_91_121 and k141_91_122) or (k141_91_120 and k141_91_121 and k141_91_122) or (k141_91_120 and k141_91_121 and k141_91_122 and k141_91_123).
- L-Malate + Ubiquinone-8 → Oxaloacetate + Ubiquinol-8 in the cytosol. Malate dehydrogenase (ubiquinone 8 as acceptor), encoded by k141_42_23.
- L-Malate + Menaquinone 8 → Menaquinol 8 + Oxaloacetate in the cytosol. Malate dehydrogenase (menaquinone 8 as acceptor), encoded by k141_42_23.
- Fumarate + Menaquinol 8 → Menaquinone 8 + Succinate in the cytosol. Fumarate reductase, encoded by k141_91_21 or (k141_91_20 and k141_91_21) or (k141_29_34 and k141_29_35 and k141_29_36 and k141_29_37) or (k141_91_20 and k141_91_21 and k141_91_22 and k141_91_23).
- FADH2 + Fumarate → FAD + Succinate in the cytosol. Succinate dehydrogenase (EC 1.3.5.1), encoded by k141_33_43 or k141_66_42 or k141_70_112 or (k141_91_20 and k141_91_21) or (k141_29_34 and k141_29_36 and k141_29_37) or (k141_91_20 and k141_91_21 and k141_91_22 and k141_91_23).

Genes: k141_51_523, k141_84_108, k141_84_109, k141_84_154, k141_40_171, k141_12_8, k141_84_152, k141_91_18, k141_91_19, k141_55_88, k141_55_89, k141_80_185, k141_91_121, k141_91_122, k141_91_120, k141_91_123, k141_48_109, k141_80_155, k141_91_25, k141_91_20, k141_91_21, k141_29_34, k141_29_36, k141_29_37, k141_29_35, k141_91_22, k141_91_23, k141_47_72, k141_47_73, k141_55_6, k141_70_72, k141_70_73, k141_51_231, k141_36_37, k141_47_226, k141_42_23, k141_48_89, k141_54_10, k141_33_43, k141_66_42, k141_70_112, k141_91_16, k141_55_86, k141_91_17

Subsystem: Citric Acid Cycle